One subsystem of AGORA2 Escherichia coli 2731150, a genome-scale metabolic model of Escherichia coli 2731150, version 2.01: 3 reactions and 4 genes.

- p-Hydroxyphenylethanolamine ⇌ (4-hydroxyphenyl)acetaldehyde + Ammonium in the cytosol. Octopamine hydro-lyase (deaminating), encoded by EC2731150_RS14770 or WP_001319848.1.
- Flavin adenine dinucleotide oxidized + Water + trimethylamine → Flavin adenine dinucleotide reduced + proton + Trimethylamine N-oxide in the cytosol. NADH:trimethylamine-N-oxide oxidoreductase, irreversible, encoded by EC2731150_RS07630 or EC2731150_RS00445.
- 2 proton + Nicotinamide adenine dinucleotide - reduced + Trimethylamine N-oxide → Water + Nicotinamide adenine dinucleotide + trimethylamine in the cytosol. NADH:trimethylamine-N-oxide oxidorductase, irreversible, encoded by EC2731150_RS07630 or EC2731150_RS00445.

Genes: EC2731150_RS07630, EC2731150_RS00445, EC2731150_RS14770, WP_001319848.1

Subsystem: Primary amine metabolism